Histidine metabolism in Melioribacter roseus P3M-2
Subsystem of KBase model GCF_000279145.1, a genome-scale metabolic model of Melioribacter roseus P3M-2. It holds 14 reactions and 14 genes.
The model file names no subsystems; reactions are grouped by the subsystem or pathway that their identifiers have in BiGG, VMH, KEGG or MetaCyc, so a group may be only a fragment of its pathway.

reaction | equation | compartment | EC | gene rule | PMID
rxn02320_c0: 5-Amino-2-oxopentanoate:2-oxoglutarate aminotransferase | 2-Oxoglutarate + L-histidinol-phosphate ⇌ L-Glutamate + imidazole acetol-phosphate | cytosol | 2.6.1.9 | MROS_RS14360 | -
rxn01641_c0: 5-Formiminotetrahydrofolate:L-glutamate N-formiminotransferase | L-Glutamate + 5-Formiminotetrahydrofolate ⇌ Tetrahydrofolate + N-Formimino-L-glutamate | cytosol | 2.1.2.5 | MROS_RS00280 | -
rxn00789_c0: 1-(5-phospho-D-ribosyl)-ATP:diphosphate phospho-alpha-D-ribosyl-transferase | ATP + PRPP → PPi + H+ + Phosphoribosyl-ATP | cytosol | 2.4.2.17 | MROS_RS14370 | -
rxn02834_c0: Phosphoribosyl-ATP pyrophosphohydrolase | H2O + Phosphoribosyl-ATP → PPi + 2 H+ + Phosphoribosyl-AMP | cytosol | 3.6.1.31 | MROS_RS14335 | -
rxn02835_c0: 1-(5-phospho-D-ribosyl)-AMP 1,6-hydrolase | H2O + Phosphoribosyl-AMP ⇌ phosphoribosylformiminoaicar-phosphate | cytosol | 3.5.4.19 | MROS_RS14335 | -
rxn03175_c0: N-(5'-Phospho-D-ribosylformimino)-5-amino-1- (5''-phospho-D-ribosyl)-4-imidazolecarboxamide ketol-isomerase | H+ + phosphoribosylformiminoaicar-phosphate ⇌ phosphoribulosylformimino-AICAR-phosphate | cytosol | 5.3.1.16 | MROS_RS14235 and MROS_RS14345 | -
rxn03135_c0: Imidazole-glycerol-3-phosphate synthase | L-Glutamine + phosphoribulosylformimino-AICAR-phosphate → L-Glutamate + 2 H+ + D-erythro-imidazol-glycerol-phosphate + AICAR | cytosol | 2.4.2.-, 4.1.3.-, 4.3.2.10 | MROS_RS14340 and MROS_RS14350 | -
rxn02473_c0: D-erythro-1-(Imidazol-4-yl)glycerol 3-phosphate hydro-lyase | D-erythro-imidazol-glycerol-phosphate → H2O + imidazole acetol-phosphate | cytosol | 4.2.1.19 | MROS_RS14355 | -
rxn02160_c0: L-Histidinol-phosphate phosphohydrolase | H2O + L-histidinol-phosphate → Phosphate + L-Histidinol | cytosol | 3.1.3.15 | MROS_RS03650 | -
rxn02159_c0: L-Histidinol:NAD+ oxidoreductase | NAD + L-Histidinol ⇌ NADH + H+ + L-Histidinal | cytosol | 1.1.1.23 | MROS_RS14365 | -
rxn00863_c0: L-Histidinal:NAD+ oxidoreductase | H2O + NAD + L-Histidinal → NADH + 2 H+ + L-Histidine | cytosol | 1.1.1.23 | MROS_RS14365 | -
rxn00867_c0: L-histidine ammonia-lyase (urocanate-forming) | L-Histidine → NH3 + Urocanate | cytosol | 4.3.1.3 | MROS_RS03725 | -
rxn02085_c0: 4,5-Dihydro-4-oxo-5-imidazolepropanoate hydro-lyase | H+ + 4-Imidazolone-5-propanoate ⇌ H2O + Urocanate | cytosol | 4.2.1.49 | MROS_RS01385 | -
rxn01642_c0: 4-imidazolone-5-propanoate amidohydrolase | H2O + H+ + 4-Imidazolone-5-propanoate → N-Formimino-L-glutamate | cytosol | 3.5.2.7 | MROS_RS00275 | -